Pyrimidine metabolism in Lactobacillus crispatus
Subsystem of Lactobacillus crispatus strain VMC1 (Tjmoutinho/Lactobacillus), a genome-scale metabolic model of Lactobacillus crispatus. It holds 36 reactions and 37 genes.
The model file names no subsystems; reactions are grouped by the subsystem or pathway that their identifiers have in BiGG, VMH, KEGG or MetaCyc, so a group may be only a fragment of its pathway.

- ATP + CMP + H+ <=> ADP + CDP in the cytosol. ATP:CMP phosphotransferase (EC 2.7.4.14, 2.7.4.25), encoded by 47770__SBML_DOTSBML_DOT__peg.244.
- CDP + trdrd => H2O + dCDP + trdox in the cytosol. 2'-Deoxycytidine diphosphate:oxidized-thioredoxin 2'-oxidoreductase (EC 1.17.4.1), encoded by (47770__SBML_DOTSBML_DOT__peg.2015 or 47770__SBML_DOTSBML_DOT__peg.2104) and (47770__SBML_DOTSBML_DOT__peg.2016 or 47770__SBML_DOTSBML_DOT__peg.2105) and 47770__SBML_DOTSBML_DOT__peg.2014.
- ATP + H+ + dCMP <=> ADP + dCDP in the cytosol. ATP:dCMP phosphotransferase (EC 2.7.4.14, 2.7.4.25), encoded by 47770__SBML_DOTSBML_DOT__peg.244.
- NADPH + H+ + trdox <=> NADP + trdrd in the cytosol. NADPH:oxidized-thioredoxin oxidoreductase (EC 1.6.4.5, 1.8.1.9), encoded by 47770__SBML_DOTSBML_DOT__peg.1420 or 47770__SBML_DOTSBML_DOT__peg.1895.
- CTP + trdrd => H2O + dCTP + trdox in the cytosol. 2'-Deoxyuridine 5'-triphosphate:oxydized-thioredoxin 2'-oxidoreductase (EC 1.17.4.2), encoded by 47770__SBML_DOTSBML_DOT__peg.12.
- UTP + trdrd => H2O + dUTP + trdox in the cytosol. 2'-Deoxyuridine 5'-triphosphate:oxydized-thioredoxin 2'-oxidoreductase (EC 1.17.4.2), encoded by 47770__SBML_DOTSBML_DOT__peg.12.
- H2O + dUTP => PPi + 2 H+ + dUMP in the cytosol. dUTP nucleotidohydrolase (EC 3.6.1.19, 3.6.1.23), encoded by 47770__SBML_DOTSBML_DOT__peg.1443.
- ATP + Deoxyuridine <=> ADP + H+ + dUMP in the cytosol. ATP:deoxyuridine 5'-phosphotransferase (EC 2.7.1.21), encoded by 47770__SBML_DOTSBML_DOT__peg.1190.
- ATP + H+ + dUMP <=> ADP + dUDP in the cytosol. ATP:dUMP phosphotransferase (EC 2.7.4.4, 2.7.4.9), encoded by 47770__SBML_DOTSBML_DOT__peg.1390.
- 5-10-Methylenetetrahydrofolate + dUMP => dTMP + Dihydrofolate in the cytosol. 5,10-Methylenetetrahydrofolate:dUMP C-methyltransferase (EC 2.1.1.45), encoded by 47770__SBML_DOTSBML_DOT__peg.532.
- ATP + Thymidine <=> ADP + H+ + dTMP in the cytosol. ATP:thymidine 5'-phosphotransferase (EC 2.7.1.21), encoded by 47770__SBML_DOTSBML_DOT__peg.1190.
- ATP + H+ + dTMP <=> ADP + dTDP in the cytosol. ATP:dTMP phosphotransferase (EC 2.7.4.12, 2.7.4.13, 2.7.4.9), encoded by 47770__SBML_DOTSBML_DOT__peg.466.
- UDP + trdrd => H2O + dUDP + trdox in the cytosol. 2'-Deoxyuridine 5'-diphosphate:oxidized-thioredoxin 2'-oxidoreductase (EC 1.17.4.1), encoded by (47770__SBML_DOTSBML_DOT__peg.2015 or 47770__SBML_DOTSBML_DOT__peg.2104) and (47770__SBML_DOTSBML_DOT__peg.2016 or 47770__SBML_DOTSBML_DOT__peg.2105) and 47770__SBML_DOTSBML_DOT__peg.2014.
- H2O + H+ + dCMP => NH3 + dUMP in the cytosol. dCMP aminohydrolase (EC 3.5.4.12), encoded by 47770__SBML_DOTSBML_DOT__peg.185.
- PRPP + Orotate => PPi + H+ + Orotidylic acid in the cytosol. Orotidine-5'-phosphate:diphosphate phospho-alpha-D-ribosyl-transferase (EC 2.4.2.10), encoded by 47770__SBML_DOTSBML_DOT__peg.1297.
- H+ + Orotidylic acid => CO2 + UMP in the cytosol. orotidine-5'-phosphate carboxy-lyase (UMP-forming) (EC 4.1.1.23), encoded by 47770__SBML_DOTSBML_DOT__peg.1298.
- GTP + Uridine <=> GDP + H+ + UMP in the cytosol. GTP:uridine 5'-phosphotransferase (EC 2.7.1.48), encoded by 47770__SBML_DOTSBML_DOT__peg.312 or 47770__SBML_DOTSBML_DOT__peg.313.
- ATP + H+ + UMP <=> ADP + UDP in the cytosol. ATP:UMP phosphotransferase (EC 2.7.4.14, 2.7.4.22, 2.7.4.4), encoded by 47770__SBML_DOTSBML_DOT__peg.1131 or 47770__SBML_DOTSBML_DOT__peg.1390.
- ATP + Uridine <=> ADP + H+ + UMP in the cytosol. ATP:uridine 5'-phosphotransferase (EC 2.7.1.48), encoded by 47770__SBML_DOTSBML_DOT__peg.312 or 47770__SBML_DOTSBML_DOT__peg.313.
- ITP + Uridine <=> H+ + IDP + UMP in the cytosol. ITP:uridine 5'-phosphotransferase (EC 2.7.1.48), encoded by 47770__SBML_DOTSBML_DOT__peg.312 or 47770__SBML_DOTSBML_DOT__peg.313.
- ITP + Cytidine <=> CMP + H+ + IDP in the cytosol. ITP:cytidine 5'-phosphotransferase (EC 2.7.1.48), encoded by 47770__SBML_DOTSBML_DOT__peg.244.
- H2O + S-Dihydroorotate <=> H+ + N-Carbamoyl-L-aspartate in the cytosol. (S)-Dihydroorotate amidohydrolase (EC 3.5.2.3), encoded by 47770__SBML_DOTSBML_DOT__peg.1302.
- GTP + Cytidine <=> GDP + CMP + H+ in the cytosol. GTP:cytidine 5'-phosphotransferase (EC 2.7.1.-, 2.7.1.48), encoded by 47770__SBML_DOTSBML_DOT__peg.312 or 47770__SBML_DOTSBML_DOT__peg.313.
- H2O + 2',3'-Cyclic CMP => H+ + 3'-CMP in the cytosol. 2',3'-Cyclic CMP 3'-nucleotidohydrolase (EC 3.1.4.16), encoded by 47770__SBML_DOTSBML_DOT__peg.584.
- H2O + 2',3'-Cyclic UMP => H+ + 3'-UMP in the cytosol. 2',3'-Cyclic UMP 3'-nucleotidohydrolase (EC 3.1.4.16), encoded by 47770__SBML_DOTSBML_DOT__peg.584.
- H2O + ATP + L-Glutamine + UTP => ADP + Phosphate + L-Glutamate + CTP + 2 H+ in the cytosol. UTP:L-glutamine amido-ligase (ADP-forming) (EC 6.3.4.2), encoded by 47770__SBML_DOTSBML_DOT__peg.878.
- ATP + NH3 + UTP <=> ADP + Phosphate + CTP + 2 H+ in the cytosol. UTP:ammonia ligase(ADP-forming) (EC 6.3.4.2), encoded by 47770__SBML_DOTSBML_DOT__peg.878.
- H2O + 2 ATP + L-Glutamine + H2CO3 => 2 ADP + Phosphate + L-Glutamate + 2 H+ + Carbamoylphosphate in the cytosol. hydrogen-carbonate:L-glutamine amido-ligase (ADP-forming, carbamate-phosphorylating) (EC 6.3.5.5), encoded by (47770__SBML_DOTSBML_DOT__peg.1303 or 47770__SBML_DOTSBML_DOT__peg.371) and (47770__SBML_DOTSBML_DOT__peg.1304 or 47770__SBML_DOTSBML_DOT__peg.372).
- L-Aspartate + Carbamoylphosphate => Phosphate + H+ + N-Carbamoyl-L-aspartate in the cytosol. Carbamoyl-phosphate:L-aspartate carbamoyltransferase (EC 2.1.3.2), encoded by 47770__SBML_DOTSBML_DOT__peg.1301.
- ATP + Cytidine <=> ADP + CMP + H+ in the cytosol. ATP:cytidine 5'-phosphotransferase (EC 2.7.1.-, 2.7.1.213, 2.7.1.48), encoded by 47770__SBML_DOTSBML_DOT__peg.312 or 47770__SBML_DOTSBML_DOT__peg.313.
- UTP + Cytidine <=> UDP + CMP + H+ in the cytosol. UTP:cytidine 5'-phosphotransferase (EC 2.7.1.48), encoded by 47770__SBML_DOTSBML_DOT__peg.312 or 47770__SBML_DOTSBML_DOT__peg.313.
- H2O + H+ + Deoxycytidine => NH3 + Deoxyuridine in the cytosol. Deoxycytidine aminohydrolase (EC 3.5.4.14, 3.5.4.5), encoded by 47770__SBML_DOTSBML_DOT__peg.1397.
- H2O + H+ + Cytidine => NH3 + Uridine in the cytosol. Cytidine aminohydrolase (EC 3.5.4.5), encoded by 47770__SBML_DOTSBML_DOT__peg.1397.
- Phosphate + Uridine <=> Uracil + Ribose 1-phosphate in the cytosol. Uridine:phosphate alpha-D-ribosyltransferase (EC 2.4.2.2, 2.4.2.3), encoded by 47770__SBML_DOTSBML_DOT__peg.841 or 47770__SBML_DOTSBML_DOT__peg.842.
- Uracil + ribose-5-phosphate => H2O + Pseudouridine 5'-phosphate in the cytosol. uracil hydro-lyase (adding D-ribose 5-phosphate;pseudouridine-5'-phosphate-forming) (EC 3.2.-.-, 4.2.1.70), encoded by 47770__SBML_DOTSBML_DOT__peg.1080 and 47770__SBML_DOTSBML_DOT__peg.241 and 47770__SBML_DOTSBML_DOT__peg.370.
- Uracil + PRPP => PPi + H+ + UMP in the cytosol. UMP:diphosphate phospho-alpha-D-ribosyltransferase (EC 2.4.2.9), encoded by (47770__SBML_DOTSBML_DOT__peg.1300 or 47770__SBML_DOTSBML_DOT__peg.1668) and 47770__SBML_DOTSBML_DOT__peg.1194.

Genes: 47770__SBML_DOTSBML_DOT__peg.244, 47770__SBML_DOTSBML_DOT__peg.12, 47770__SBML_DOTSBML_DOT__peg.1298, 47770__SBML_DOTSBML_DOT__peg.185, 47770__SBML_DOTSBML_DOT__peg.1297, 47770__SBML_DOTSBML_DOT__peg.1302, 47770__SBML_DOTSBML_DOT__peg.312, 47770__SBML_DOTSBML_DOT__peg.313, 47770__SBML_DOTSBML_DOT__peg.584, 47770__SBML_DOTSBML_DOT__peg.1190, 47770__SBML_DOTSBML_DOT__peg.1080, 47770__SBML_DOTSBML_DOT__peg.241, 47770__SBML_DOTSBML_DOT__peg.370, 47770__SBML_DOTSBML_DOT__peg.1300, 47770__SBML_DOTSBML_DOT__peg.1668, 47770__SBML_DOTSBML_DOT__peg.1194, 47770__SBML_DOTSBML_DOT__peg.878, 47770__SBML_DOTSBML_DOT__peg.1301, 47770__SBML_DOTSBML_DOT__peg.1303, 47770__SBML_DOTSBML_DOT__peg.371, 47770__SBML_DOTSBML_DOT__peg.1304, 47770__SBML_DOTSBML_DOT__peg.372, 47770__SBML_DOTSBML_DOT__peg.841, 47770__SBML_DOTSBML_DOT__peg.842, 47770__SBML_DOTSBML_DOT__peg.1390, 47770__SBML_DOTSBML_DOT__peg.1397, 47770__SBML_DOTSBML_DOT__peg.2015, 47770__SBML_DOTSBML_DOT__peg.2104, 47770__SBML_DOTSBML_DOT__peg.2016, 47770__SBML_DOTSBML_DOT__peg.2105, 47770__SBML_DOTSBML_DOT__peg.2014, 47770__SBML_DOTSBML_DOT__peg.1131, 47770__SBML_DOTSBML_DOT__peg.1443, 47770__SBML_DOTSBML_DOT__peg.466, 47770__SBML_DOTSBML_DOT__peg.1420, 47770__SBML_DOTSBML_DOT__peg.1895, 47770__SBML_DOTSBML_DOT__peg.532